Cardiolipin Biosynthesis CL(22:5(7Z,10Z,13Z,16Z,19Z)/16:1(9Z)/22:6(4Z,7Z,10Z,13Z,16Z,19Z)/22:5(4Z,7Z,10Z,13Z,16Z)) (SMP0072481, PW073497)

Organism: Mus musculus
Category: Metabolite Pathway / Metabolic
Propagated by homology from SMP0030063

Reactions and transport
1. NADH + Dihydroxyacetone phosphate + Hydrogen Ion => NAD + Glycerol 3-phosphate; enzyme: Glycerol-3-phosphate dehydrogenase [NAD(+)], cytoplasmic (Gpd1)
2. Clupanodonoyl-CoA + Glycerol 3-phosphate => Coenzyme A + LPA(22:5(7Z,10Z,13Z,16Z,19Z)/0:0); enzyme: Glycerol-3-phosphate acyltransferase 1, mitochondrial (Gpam)
3. LPA(22:5(7Z,10Z,13Z,16Z,19Z)/0:0) + Palmitoleyl-CoA => Coenzyme A + PA(22:5(7Z,10Z,13Z,16Z,19Z)/16:1(9Z)); enzyme: 1-acyl-sn-glycerol-3-phosphate acyltransferase epsilon (Agpat5)
4. Transport: PA(22:5(7Z,10Z,13Z,16Z,19Z)/16:1(9Z)) [Mitochondrial Outer Membrane] => PA(22:5(7Z,10Z,13Z,16Z,19Z)/16:1(9Z)) [Mitochondrial Inner Membrane]
5. Cytidine triphosphate + PA(22:5(7Z,10Z,13Z,16Z,19Z)/16:1(9Z)) => Pyrophosphate + CDP-DG(22:5(7Z,10Z,13Z,16Z,19Z)/16:1(9Z)); enzyme: Phosphatidate cytidylyltransferase 2 (Cds2); EC 2.7.7.41
6. Glycerol 3-phosphate + CDP-DG(22:5(7Z,10Z,13Z,16Z,19Z)/16:1(9Z)) => Cytidine monophosphate + PGP(22:5(7Z,10Z,13Z,16Z,19Z)/16:1(9Z)); enzyme: CDP-diacylglycerol--glycerol-3-phosphate 3-phosphatidyltransferase, mitochondrial (Pgs1); EC 2.7.8.5
7. Water + PGP(22:5(7Z,10Z,13Z,16Z,19Z)/16:1(9Z)) => PG(22:5(7Z,10Z,13Z,16Z,19Z)/16:1(9Z)) + Phosphate; enzyme: Phosphatidylglycerophosphatase and protein-tyrosine phosphatase 1 (Ptpmt1)
8. PG(22:5(7Z,10Z,13Z,16Z,19Z)/16:1(9Z)) + CDP-DG(22:6(4Z,7Z,10Z,13Z,16Z,19Z)/22:5(4Z,7Z,10Z,13Z,16Z)) => Cytidine monophosphate + CL(22:5(7Z,10Z,13Z,16Z,19Z)/16:1(9Z)/22:6(4Z,7Z,10Z,13Z,16Z,19Z)/22:5(4Z,7Z,10Z,13Z,16Z)); enzyme: Cardiolipin synthase (CMP-forming) (Crls1)

Linked pathways
Glycolysis via Dihydroxyacetone phosphate

Proteins
Glycerol-3-phosphate acyltransferase 1, mitochondrial (Gpam, Q61586); Phosphatidylglycerophosphatase and protein-tyrosine phosphatase 1 (Ptpmt1, Q66GT5); CDP-diacylglycerol--glycerol-3-phosphate 3-phosphatidyltransferase, mitochondrial (Pgs1, Q8BHF7); Phosphatidate cytidylyltransferase 2 (Cds2, Q99L43); 1-acyl-sn-glycerol-3-phosphate acyltransferase epsilon (Agpat5, Q9D1E8); Cardiolipin synthase (CMP-forming) (Crls1, Q80ZM8); Glycerol-3-phosphate dehydrogenase [NAD(+)], cytoplasmic (Gpd1, P13707)

Metabolites
CDP-DG(22:5(7Z,10Z,13Z,16Z,19Z)/16:1(9Z)); CDP-DG(22:6(4Z,7Z,10Z,13Z,16Z,19Z)/22:5(4Z,7Z,10Z,13Z,16Z)); CL(22:5(7Z,10Z,13Z,16Z,19Z)/16:1(9Z)/22:6(4Z,7Z,10Z,13Z,16Z,19Z)/22:5(4Z,7Z,10Z,13Z,16Z)); Clupanodonoyl-CoA; Coenzyme A; Cytidine monophosphate; Cytidine triphosphate; Dihydroxyacetone phosphate; Glycerol 3-phosphate; Hydrogen Ion; LPA(22:5(7Z,10Z,13Z,16Z,19Z)/0:0); NAD; NADH; PA(22:5(7Z,10Z,13Z,16Z,19Z)/16:1(9Z)); PG(22:5(7Z,10Z,13Z,16Z,19Z)/16:1(9Z)); PGP(22:5(7Z,10Z,13Z,16Z,19Z)/16:1(9Z)); Palmitoleyl-CoA; Phosphate; Pyrophosphate; Water

Summary
Cardiolipin (CL) is an important component of the inner mitochondrial membrane where it constitutes about 20% of the total lipid composition. It is essential for the optimal function of numerous enzymes that are involved in mitochondrial energy metabolism (Wikipedia). Cardiolipin biosynthesis occurs mainly in the mitochondria, but there also exists an alternative synthesis route for CDP-diacylglycerol that takes place in the endoplasmic reticulum. This second route may supplement this pathway. All membrane-localized enzymes are coloured dark green in the image. First, dihydroxyacetone phosphate (or glycerone phosphate) from glycolysis is used by the cytosolic enzyme glycerol-3-phosphate dehydrogenase [NAD(+)] to synthesize sn-glycerol 3-phosphate. Second, the mitochondrial outer membrane enzyme glycerol-3-phosphate acyltransferase esterifies an acyl-group to the sn-1 position of sn-glycerol 3-phosphate to form 1-acyl-sn-glycerol 3-phosphate (lysophosphatidic acid or LPA). Third, the enzyme 1-acyl-sn-glycerol-3-phosphate acyltransferase converts LPA into phosphatidic acid (PA or 1,2-diacyl-sn-glycerol 3-phosphate) by esterifying an acyl-group to the sn-2 position of the glycerol backbone. PA is then transferred to the inner mitochondrial membrane to continue cardiolipin synthesis. Fourth, magnesium-dependent phosphatidate cytidylyltransferase catalyzes the conversion of PA into CDP-diacylglycerol. Fifth, CDP-diacylglycerol--glycerol-3-phosphate 3-phosphatidyltransferase synthesizes phosphatidylglycerophosphate (PGP). Sixth, phosphatidylglycerophosphatase and protein-tyrosine phosphatase dephosphorylates PGP to form phosphatidylglycerol (PG). Last, cardiolipin synthase catalyzes the synthesis of cardiolipin by transferring a phosphatidyl group from a second CDP-diacylglycerol to PG. It requires a divalent metal cation cofactor.

References
PMID 22409430